1292.160 (emmamglass/PATHGENN): Ubiquinone and other terpenoid-quinone biosynthesis
Organism: Staphylococcus warneri
20 reactions and 19 genes.
The model file names no subsystems; reactions are grouped by the subsystem or pathway that their identifiers have in BiGG, VMH, KEGG or MetaCyc, so a group may be only a fragment of its pathway.
Identifiers like span:AWL63_07680 are KEGG genes, often of other species, which seem to stand in for this genome's matching genes.

- 2-Octaprenyl-3-methyl-5-hydroxy-6-methoxy-1,4-benzoquinone + S-Adenosyl-L-methionine <-> S-Adenosyl-homocysteine + Ubiquinone-8 + 3 H+ in the cytosol. R05614 (EC 2.1.1.64), encoded by span:AWL63_07680.
- 2-Octaprenyl-6-hydroxyphenol + S-Adenosyl-L-methionine <-> 2-Octaprenyl-6-methoxyphenol + S-Adenosyl-homocysteine + H+ in the cytosol. S-Adenosyl-L-Methionine:3-(All-Trans-Octaprenyl)Benzene-1,2-Diol 2-O-Methyltransferase (EC 2.1.1.222), encoded by span:AWL63_07680.
- 3-Polyprenylcatechol + S-Adenosyl-L-methionine <-> 2-Polyprenyl-6-methoxyphenol + S-Adenosyl-homocysteine + H+ in the cytosol. S-Adenosyl-L-Methionine:3-Polyprenylcatechol 1-O-Methyltransferase; (EC 2.1.1.-, 2.1.1.222), encoded by span:AWL63_07680.
- 2-Polyprenyl-3-methyl-5-hydroxy-6-methoxy-1,4-benzoquinone + S-Adenosyl-L-methionine <-> S-Adenosyl-homocysteine + Q in the cytosol. R08781 (EC 2.1.1.114, 2.1.1.64), encoded by span:AWL63_07680.
- 2-Polyprenyl-6-methoxy-1,4-benzoquinone + S-Adenosyl-L-methionine <-> 2-Polyprenyl-3-methyl-6-methoxy-1,4-benzoquinone + S-Adenosyl-homocysteine + H+ in the cytosol. R08774 (EC 2.1.1.201), encoded by sud:ST398NM01_0111 or sdo:SD1155_09470 or barc:AOA65_2120.
- S-Adenosyl-L-methionine + 2dmmq7 <-> S-Adenosyl-homocysteine + H+ + mql7 in the cytosol. S-Adenosyl-L-Methione:Demethylmenaquinone Methyltransferase (EC 2.1.1.163), encoded by sud:ST398NM01_0111 or sdo:SD1155_09470 or barc:AOA65_2120.
- Demethylmenaquinol + S-Adenosyl-L-methionine <-> S-Adenosyl-homocysteine + H+ + Menaquinol in the cytosol. S-adenosyl-L-methione:demethylmenaquinol methyltransferase (EC 2.1.1.163), encoded by sud:ST398NM01_0111 or sdo:SD1155_09470 or barc:AOA65_2120.
- mql7 + NADH + H+ <-> Menaquinol + NAD in the cytosol. Nadh:Menaquinone Oxidoreductase (EC 1.6.5.2), encoded by muh:HYN43_002840 or swa:A284_10550 or eko:EKO11_2936.
- L-Tyrosine + 2-Oxoglutarate <-> p-hydroxyphenylpyruvate + L-Glutamate in the cytosol. Tyrosine Transaminase (EC 2.6.1.1, 2.6.1.5, 2.6.1.57), encoded by tphg:FUT81_09625 or swa:A284_09695 or mdv:C5Q96_00430.
- Chorismate <-> Isochorismate in the cytosol. Menf (EC 5.4.4.2, 5.4.99.6), encoded by swa:A284_08605.
- Isochorismate + 2-Oxoglutarate + H+ -> 2-Succinyl-5-enolpyruvyl-6-hydroxy-3-cyclohexene-1-carboxylate + CO2 in the cytosol. Sephchc Synthase (EC 2.2.1.9), encoded by swa:A284_08600.
- 2-Succinyl-5-enolpyruvyl-6-hydroxy-3-cyclohexene-1-carboxylate -> SHCHC + Pyruvate in the cytosol. 5-Enolpyruvoyl-6-Hydroxy-2-Succinylcyclohex-3-Ene-1-Carboxylate Pyruvate-Lyase [(1R,6R)-6-Hydroxy-2-Succinylcyclohexa-2,4-Diene-1-Carboxylate-Forming] (EC 4.2.99.20), encoded by swa:A284_08595.
- SHCHC -> Succinylbenzoate + H2O in the cytosol. (1R,6R)-6-hydroxy-2-succinylcyclohexa-2,4-diene-1-carboxylate hydrolyase (2-succinylbenzoate-forming) (EC 4.2.1.113), encoded by swa:A284_04850.
- Succinylbenzoate + ATP + CoA -> Succinylbenzoyl-CoA + PPi + AMP + H+ in the cytosol. O-Succinylbenzoate:CoA ligase (AMP-forming) (EC 6.2.1.26), encoded by swa:A284_04845.
- Succinylbenzoyl-CoA + H+ <-> 1,4-Dihydroxy-2-naphthoyl-CoA + H2O in the cytosol. Naphthoate Synthase (EC 4.1.3.36), encoded by swa:A284_08590.
- H2O + 1,4-Dihydroxy-2-naphthoyl-CoA -> CoA + H+ + 1-4-Dihydroxy-2-naphthoate in the cytosol. 1,4-dihydroxy-2-naphthoyl-CoA hydrolase (EC 3.1.2.28), encoded by seqo:SE1039_07050.
- 1-4-Dihydroxy-2-naphthoate + Phytyl diphosphate -> Demethylphylloquinone + CO2 + PPi + 2 H+ in the cytosol. rxn04673 (EC 2.5.1.-), encoded by sdo:SD1155_07495.
- S-Adenosyl-L-methionine + Demethylphylloquinone -> Vitamin K1 + S-Adenosyl-homocysteine + H+ in the cytosol. rxn04674 (EC 2.1.1.163), encoded by sud:ST398NM01_0111 or sdo:SD1155_09470 or barc:AOA65_2120.
- 2-Octaprenyl-6-methoxy-1,4-benzoquinone + S-Adenosyl-L-methionine -> 2-Octaprenyl-3-methyl-6-methoxy-1,4-benzoquinone + S-Adenosyl-homocysteine + H+ in the cytosol. rxn03397_c (EC 2.1.1.201), encoded by sud:ST398NM01_0111 or sdo:SD1155_09470 or barc:AOA65_2120.
- 4-Hydroxybenzoyl-CoA + H2O -> 4-Hydroxybenzoate + CoA + H+ in the cytosol. 4-Hydroxybenzoyl-CoA hydrolase (EC 3.1.2.23), encoded by pbb:AKN87_06390.